Organism: Mus musculus
Category: Metabolic
Propagated by homology from PW017200

## Description
A triglyceride (TG, triacylglycerol, TAG, or triacylglyceride) is an ester derived from glycerol and three fatty acids. Triglycerides are the main constituents of body fat in humans and other animals, as well as vegetable fat. They are also present in the blood to enable the bidirectional transference of adipose fat and blood glucose from the liver, and are a major component of human skin oils (Wikipedia). De novo biosynthesis of triglycerides is also known as the phosphatidic acid pathway, and it is mainly associated with the liver and adipose tissue. All membrane-localized enzymes are coloured dark green in the image. First, dihydroxyacetone phosphate (or glycerone phosphate) from glycolysis is used by the cytosolic enzyme glycerol-3-phosphate dehydrogenase [NAD(+)] to synthesize sn-glycerol 3-phosphate. Second, the mitochondrial outer membrane enzyme glycerol-3-phosphate acyltransferase esterifies an acyl-group to the sn-1 position of sn-glycerol 3-phosphate to form 1-acyl-sn-glycerol 3-phosphate (lysophosphatidic acid or LPA). The next three steps are localized to the endoplasmic reticulum membrane. The enzyme 1-acyl-sn-glycerol-3-phosphate acyltransferase converts LPA into phosphatidic acid (1,2-diacyl-sn-glycerol 3-phosphate) by esterifying an acyl-group to the sn-2 position of the glycerol backbone. Next, magnesium-dependent phosphatidate phosphatase catalyzes the conversion of phosphatidic acid into diacylglycerol. Last, the enzyme diacylglycerol O-acyltransferase synthesizes triacylglycerol from diacylglycerol and a fatty acyl-CoA.

## Proteins
Diacylglycerol O-acyltransferase 1 (Dgat1, Q9Z2A7); Glycerol-3-phosphate acyltransferase 1, mitochondrial (Gpam, Q61586); Phosphatidate phosphatase LPIN1 (Lpin1, Q91ZP3); 1-acyl-sn-glycerol-3-phosphate acyltransferase beta (Agpat2, Q8K3K7); Glycerol-3-phosphate dehydrogenase [NAD(+)], cytoplasmic (Gpd1, P13707)

## Metabolites
Coenzyme A; DG(14:0/20:0/0:0); Dihydroxyacetone phosphate; Eicosanoyl-CoA; Eicosatetraenoyl-CoA; Glycerol 3-phosphate; Hydrogen Ion; LPA(14:0/0:0); NAD; NADH; PA(14:0/20:0); Phosphate; TG(14:0/20:0/20:4(8Z,11Z,14Z,17Z)); Tetradecanoyl-CoA; Water

## Reactions
1. NADH + Dihydroxyacetone phosphate + Hydrogen Ion => NAD + Glycerol 3-phosphate; enzyme: Glycerol-3-phosphate dehydrogenase [NAD(+)], cytoplasmic (Gpd1)
2. Tetradecanoyl-CoA + Glycerol 3-phosphate => Coenzyme A + LPA(14:0/0:0); enzyme: Glycerol-3-phosphate acyltransferase 1, mitochondrial (Gpam)
3. Transport: LPA(14:0/0:0) [Mitochondrial Outer Membrane] => LPA(14:0/0:0) [Endoplasmic Reticulum Membrane]
4. Eicosanoyl-CoA + LPA(14:0/0:0) => Coenzyme A + PA(14:0/20:0); enzyme: 1-acyl-sn-glycerol-3-phosphate acyltransferase beta (Agpat2)
5. PA(14:0/20:0) + Water => DG(14:0/20:0/0:0) + Phosphate; enzyme: Phosphatidate phosphatase LPIN1 (Lpin1)
6. DG(14:0/20:0/0:0) + Eicosatetraenoyl-CoA => Coenzyme A + TG(14:0/20:0/20:4(8Z,11Z,14Z,17Z)); enzyme: Diacylglycerol O-acyltransferase 1 (Dgat1)

## Linked pathways
Glycolysis via Dihydroxyacetone phosphate

## References
PMID 8944226

Pathway: De Novo Triacylglycerol Biosynthesis TG(14:0/20:0/20:4(8Z,11Z,14Z,17Z)) (SMP0064189, PW065199)